De Novo Triacylglycerol Biosynthesis TG(22:4(7Z,10Z,13Z,16Z)/18:1(11Z)/22:6(4Z,7Z,10Z,13Z,16Z,19Z)) (SMP0025298, PW026173)

Organism: Homo sapiens
Category: Metabolite Pathway / Metabolic

Reactions and transport:
1. NADH + Dihydroxyacetone phosphate + Hydrogen Ion => NAD + Glycerol 3-phosphate; catalyst: Glycerol-3-phosphate dehydrogenase [NAD(+)], cytoplasmic (GPD1)
2. Glycerol 3-phosphate + Adrenoyl-CoA => Coenzyme A + LPA(22:4(7Z,10Z,13Z,16Z)/0:0); catalyst: Glycerol-3-phosphate acyltransferase 1, mitochondrial (GPAM)
3. LPA(22:4(7Z,10Z,13Z,16Z)/0:0) + cis-Vaccenoyl-CoA => Coenzyme A + PA(22:4(7Z,10Z,13Z,16Z)/18:1(11Z)); catalyst: 1-acyl-sn-glycerol-3-phosphate acyltransferase alpha (AGPAT1)
4. Water + PA(22:4(7Z,10Z,13Z,16Z)/18:1(11Z)) => DG(22:4(7Z,10Z,13Z,16Z)/18:1(11Z)/0:0) + Phosphate; catalyst: Phosphatidate phosphatase LPIN1 (LPIN1)
5. Docosahexaenoyl-CoA + DG(22:4(7Z,10Z,13Z,16Z)/18:1(11Z)/0:0) => Coenzyme A + TG(22:4(7Z,10Z,13Z,16Z)/18:1(11Z)/22:6(4Z,7Z,10Z,13Z,16Z,19Z)); catalyst: Diacylglycerol O-acyltransferase 1 (DGAT1)

Linked pathways:
Glycolysis via Dihydroxyacetone phosphate

Proteins:
Glycerol-3-phosphate acyltransferase 1, mitochondrial (GPAM, Q9HCL2); Glycerol-3-phosphate dehydrogenase [NAD(+)], cytoplasmic (GPD1, P21695); 1-acyl-sn-glycerol-3-phosphate acyltransferase alpha (AGPAT1, Q99943); Diacylglycerol O-acyltransferase 1 (DGAT1, O75907); Phosphatidate phosphatase LPIN1 (LPIN1, Q14693)

Metabolites:
Adrenoyl-CoA; Coenzyme A; DG(22:4(7Z,10Z,13Z,16Z)/18:1(11Z)/0:0); Dihydroxyacetone phosphate; Docosahexaenoyl-CoA; Glycerol 3-phosphate; Hydrogen Ion; LPA(22:4(7Z,10Z,13Z,16Z)/0:0); NAD; NADH; PA(22:4(7Z,10Z,13Z,16Z)/18:1(11Z)); Phosphate; TG(22:4(7Z,10Z,13Z,16Z)/18:1(11Z)/22:6(4Z,7Z,10Z,13Z,16Z,19Z)); Water; cis-Vaccenoyl-CoA

Summary:
A triglyceride (TG, triacylglycerol, TAG, or triacylglyceride) is an ester derived from glycerol and three fatty acids. Triglycerides are the main constituents of body fat in humans and other animals, as well as vegetable fat. They are also present in the blood to enable the bidirectional transference of adipose fat and blood glucose from the liver, and are a major component of human skin oils. (Wikipedia) De novo biosynthesis of triglycerides is also known as the phosphatidic acid pathway, and it is mainly associated with the liver and adipose tissue. All membrane-localized enzymes are coloured dark green in the image. First, dihydroxyacetone phosphate (or glycerone phosphate) from glycolysis is used by the cytosolic enzyme glycerol-3-phosphate dehydrogenase [NAD(+)] to synthesize sn-glycerol 3-phosphate. Second, the mitochondrial outer membrane enzyme glycerol-3-phosphate acyltransferase esterifies an acyl-group to the sn-1 position of sn-glycerol 3-phosphate to form 1-acyl-sn-glycerol 3-phosphate (lysophosphatidic acid or LPA). The next three steps are localized to the endoplasmic reticulum membrane. The enzyme 1-acyl-sn-glycerol-3-phosphate acyltransferase converts LPA into phosphatidic acid (1,2-diacyl-sn-glycerol 3-phosphate) by esterifying an acyl-group to the sn-2 position of the glycerol backbone. Next, magnesium-dependent phosphatidate phosphatase catalyzes the conversion of phosphatidic acid into diacylglycerol. Last, the enzyme diacylglycerol O-acyltransferase synthesizes triacylglycerol from diacylglycerol and a fatty acyl-CoA.

References:
PMID 18238778, PMID 21873652, PMID 16214399, PMID 8944226, PMID 24549054, PMID 7772607, PMID 14702039, PMID 17974005